Glyoxylate and dicarboxylate metabolism in Lactobacillus brevis subsp. gravesensis ATCC 27305
Subsystem of AGORA 1.03 Lactobacillus brevis subsp. gravesensis ATCC 27305, a genome-scale metabolic model of Lactobacillus brevis subsp. gravesensis ATCC 27305. It holds 10 reactions and 5 genes.

1. Glycolaldehyde dehydrogenase
   glycolaldehyde + H2O + NAD+ <-> glycolate + 2 H+ + NADH  (cytosol)
   Genes: 525310.3.peg.1947

2. Glycolate oxidase, EC 1.1.3.15
   glycolate + O2 -> glyoxylate + Hydrogen peroxide  (cytosol)
   Genes: 525310.3.peg.1970

3. Glycolate dehydrogenase (NAD), EC 1.1.1.26, 1.1.1.29, 1.1.1.79
   glyoxylate + H+ + NADH -> glycolate + NAD+  (cytosol)
   Genes: 525310.3.peg.1301

4. Glycolate oxidase
   glycolate + Ubiquinone-8 -> glyoxylate + Ubiquinol-8  (cytosol)
   Genes: 525310.3.peg.1970

5. Glycolate Dehydrogenase (NADP), EC 1.1.1.79
   glyoxylate + H+ + NADPH -> glycolate + NADP+  (cytosol)
   Genes: 525310.3.peg.1301

6. Glycolate oxidase
   glycolate + Menaquinone 8 -> glyoxylate + Menaquinol 8  (cytosol)
   Genes: 525310.3.peg.1970

7. Glycolate oxidase
   2-Demethylmenaquinone 8 + glycolate -> 2-Demethylmenaquinol 8 + glyoxylate  (cytosol)
   Genes: 525310.3.peg.1970

8. Phosphoglycolate Phosphatase, EC 3.1.3.18
   2-phosphonatoglycolate(3-) + H2O -> glycolate + phosphate  (cytosol)
   Genes: 525310.3.peg.379

9. tartronate semialdehyde reductase, EC 1.1.1, 1.1.1.60
   2-Hydroxy-3-oxopropanoate + H+ + NADH <-> D-glycerate + NAD+  (cytosol)
   Genes: 525310.3.peg.963

10. tartronate semialdehyde reductase, NADP
   2-Hydroxy-3-oxopropanoate + H+ + NADPH -> D-glycerate + NADP+  (cytosol)
   Genes: 525310.3.peg.963